One subsystem of KBase model GCF_001586165.1, a genome-scale metabolic model of Obesumbacterium proteus: 9 reactions and 8 genes.
The model file names no subsystems; reactions are grouped by the subsystem or pathway that their identifiers have in BiGG, VMH, KEGG or MetaCyc, so a group may be only a fragment of its pathway.

reaction | equation | compartment | EC | gene rule | PMID
maltose glucohydrolase | H2O + Maltose -> 2 D-Glucose | cytosol | 3.2.1.20 | DSM2777_RS17950 or DSM2777_RS08440 | -
Amylomaltase (maltotetraose) | Maltose + Maltotetraose <-> D-Glucose + Maltopentaose | cytosol | 2.4.1.25, 2.4.1.8, 3.2.1.20 | DSM2777_RS04695 | -
Amylomaltase (maltopentaose) | Maltose + Maltopentaose <-> D-Glucose + Maltohexaose | cytosol | 2.4.1.25, 2.4.1.8, 3.2.1.20 | DSM2777_RS04695 | -
alpha,alpha-Trehalose-6-phosphate phosphoglucohydrolase | H2O + Trehalose 6-phosphate <-> D-Glucose + D-glucose-6-phosphate | cytosol | 3.2.1.122, 3.2.1.93 | DSM2777_RS05825 | -
Amylomaltase (maltotriose) | Maltose + Amylotriose <-> D-Glucose + Maltotetraose | cytosol | 2.4.1.25, 2.4.1.8, 3.2.1.20 | DSM2777_RS04695 | -
ATP:alpha-D-glucose-1-phosphate adenylyltransferase | ATP + Glucose-1-phosphate <-> PPi + ADPglucose | cytosol | 2.7.7.27 | DSM2777_RS04680 | -
cellobiose glucohydrolase | H2O + CELB -> 2 beta-D-Glucose | cytosol | 3.2.1.21 | DSM2777_RS06250 or DSM2777_RS17965 | -
Maltose-6'-phosphate 6-phosphoglucohydrolase | H2O + maltose-6-phosphate -> D-Glucose + D-glucose-6-phosphate | cytosol | 3.2.1.122 | DSM2777_RS08205 | -
cellobiose glucohydrolase | H2O + CELB -> 2 D-Glucose | cytosol | 3.2.1.21, 3.2.1.74 | DSM2777_RS06250 | -

Subsystem: Starch and sucrose metabolism